filtered-Reactions.tbl (DriesClose/Validation-PaRMMoSaHN): L-valine biosynthesis
Organism: an organism or community that the file does not name
21 reactions and 6 genes.

- 2-Oxoglutarate + L-Leucine ⇌ L-Glutamate + 4MOP in the cytosol. L-Leucine:2-oxoglutarate aminotransferase (EC 2.6.1.42), encoded by BPNJPA_04765.
- 2-Oxoglutarate + L-Valine ⇌ L-Glutamate + 3-Methyl-2-oxobutanoate in the cytosol. L-Valine:2-oxoglutarate aminotransferase (EC 2.6.1.42), encoded by BPNJPA_04765.
- 2-Oxoglutarate + L-Isoleucine ⇌ L-Glutamate + 3MOP in the cytosol. L-Isoleucine:2-oxoglutarate aminotransferase (EC 2.6.1.42), encoded by BPNJPA_04765.
- NADP + (2R)-2,3-dihydroxy-3-methylbutanoate ⇌ H+ + NADPH + (2S)-2-hydroxy-2-methyl-3-oxobutanoate in the cytosol. (R)-2,3-Dihydroxy-3-methylbutanoate:NADP+ oxidoreductase (isomerizing) (EC 1.1.1.86, 1.1.1.89), encoded by BPNJPA_06410.
- TPP + (2S)-2-hydroxy-2-methyl-3-oxobutanoate ⇌ Pyruvate + 2-Hydroxyethyl-ThPP in the cytosol. (S)-2-Acetolactate pyruvate-lyase (carboxylating) (EC 2.2.1.6, 4.1.3.18), encoded by BPNJPA_04755 or BPNJPA_09125.
- 2 Pyruvate + H+ → CO2 + ALCTT in the cytosol. pyruvate:pyruvate acetaldehydetransferase (decarboxylating) (EC 2.2.1.6, 4.1.3.18), encoded by BPNJPA_04755 or BPNJPA_09125.
- ALCTT + TPP ⇌ Pyruvate + 2-Hydroxyethyl-ThPP in the cytosol. 2-Acetolactate pyruvate-lyase (carboxylating) (EC 2.2.1.6, 4.1.3.18), encoded by BPNJPA_04755 or BPNJPA_09125.
- Pyruvate + H+ + TPP → CO2 + 2-Hydroxyethyl-ThPP in the cytosol. pyruvate:thiamin diphosphate acetaldehydetransferase (decarboxylating) (EC 2.2.1.6, 4.1.3.18), encoded by BPNJPA_04755 or BPNJPA_09125.
- 2-Hydroxyethyl-ThPP + 2-Oxobutyrate ⇌ TPP + 2-Aceto-2-hydroxybutanoate in the cytosol. (S)-2-Aceto-2-hydroxybutanoate pyruvate-lyase (carboxylating) (EC 2.2.1.6, 4.1.3.18), encoded by BPNJPA_04755 or BPNJPA_09125.
- 2-Aceto-2-hydroxybutanoate ⇌ (R)-3-Hydroxy-3-methyl-2-oxopentanoate in the cytosol. (S)-2-Aceto-2-hydroxybutanoate:NADP+ oxidoreductase (isomerizing) (EC 1.1.1.86, 1.1.1.89), encoded by BPNJPA_06410.
- NADP + 2,3-Dihydroxy-3-methylvalerate ⇌ H+ + NADPH + (R)-3-Hydroxy-3-methyl-2-oxopentanoate in the cytosol. (R)-2,3-Dihydroxy-3-methylpentanoate:NADP+ oxidoreductase (isomerizing) (EC 1.1.1.86, 1.1.1.89), encoded by BPNJPA_06410.
- H+ + NADPH + 2-Aceto-2-hydroxybutanoate ⇌ NADP + 2,3-Dihydroxy-3-methylvalerate in the cytosol. ketol-acid reductoisomerase (2-Acetolactate) (EC 1.1.1.86, 1.1.1.89), encoded by BPNJPA_06410.
- 2,3-Dihydroxy-3-methylvalerate → H2O + 3MOP in the cytosol. (R)-2,3-Dihydroxy-3-methylpentanoate hydro-lyase (EC 4.2.1.9), encoded by BPNJPA_06200 or BPNJPA_09130.
- 2,3-Dihydroxy-3-methylvalerate → H2O + (R)-2-Oxo-3-methylpentanoate in the cytosol. dihydroxy-acid dehydratase (2,3-dihydroxy-3-methylpentanoate) (EC 4.2.1.9), encoded by BPNJPA_06200 or BPNJPA_09130.
- Pyruvate + H+ + 2-Oxobutyrate → CO2 + 2-Aceto-2-hydroxybutanoate in the cytosol. pyruvate:2-oxobutanoate acetaldehydetransferase (decarboxylating) (EC 2.2.1.6, 4.1.3.18), encoded by BPNJPA_04755 or BPNJPA_09125.
- 2 Pyruvate + H+ → CO2 + (2S)-2-hydroxy-2-methyl-3-oxobutanoate in the cytosol. pyruvate:pyruvate acetaldehydetransferase (decarboxylating) (EC 2.2.1.6, 4.1.3.18), encoded by BPNJPA_04755 or BPNJPA_09125.
- (2S)-2-hydroxy-2-methyl-3-oxobutanoate ⇌ 2-Oxo-3-hydroxyisovalerate in the cytosol. (S)-2-Acetolactate methylmutase (EC 1.1.1.86, 1.1.1.89), encoded by BPNJPA_06410.
- NADP + 2,3-Dihydroxy-isovalerate ⇌ H+ + NADPH + 2-Oxo-3-hydroxyisovalerate in the cytosol. (R)-2,3-Dihydroxy-3-methylbutanoate:NADP+ oxidoreductase (isomerizing) (EC 1.1.1.86, 1.1.1.89), encoded by BPNJPA_06410.
- ALCTT + H+ + NADPH → NADP + 2,3-Dihydroxy-isovalerate in the cytosol. 2,3-Dihydroxy-3-methylbutanoate:NADP+ oxidoreductase (isomerizing) (EC 1.1.1.86, 1.1.1.89), encoded by BPNJPA_06410.
- 2,3-Dihydroxy-isovalerate → H2O + 3-Methyl-2-oxobutanoate in the cytosol. 2,3-Dihydroxy-3-methylbutanoate hydro-lyase (EC 4.2.1.9), encoded by BPNJPA_06200 or BPNJPA_09130.
- (2R)-2,3-dihydroxy-3-methylbutanoate → H2O + 3-Methyl-2-oxobutanoate in the cytosol. (R)-2,3-Dihydroxy-3-methylbutanoate hydro-lyase (EC 4.2.1.9), encoded by BPNJPA_06200 or BPNJPA_09130.

Genes: BPNJPA_04755, BPNJPA_09125, BPNJPA_04765, BPNJPA_06200, BPNJPA_09130, BPNJPA_06410